1776383.0 (lanl/friendlyNets): Pyrimidine metabolism
Organism: Clostridium sp. SN20
60 reactions and 34 genes.
The model file names no subsystems; reactions are grouped by the subsystem or pathway that their identifiers have in BiGG, VMH, KEGG or MetaCyc, so a group may be only a fragment of its pathway.

reaction | equation | compartment | EC | gene rule | PMID
rxn00364_c0: ATP:CMP phosphotransferase | ATP + CMP + H+ <-> ADP + CDP | cytosol | 2.7.4.14, 2.7.4.25 | WP_268060821.1 | -
rxn06076_c0: 2'-Deoxycytidine diphosphate:oxidized-thioredoxin 2'-oxidoreductase | CDP + trdrd -> H2O + dCDP + trdox | cytosol | 1.17.4.1 | WP_268062341.1 or WP_268062340.1 | -
rxn01219_c0: ATP:dCMP phosphotransferase | dCMP + ATP + H+ <-> dCDP + ADP | cytosol | 2.7.4.14, 2.7.4.25 | WP_268060821.1 | -
rxn01705_c0: dCTP:cytidine 5'-phosphotransferase | dCTP + Cytidine <-> CMP + H+ + dCDP | cytosol | 2.7.1.48 | WP_268061358.1 or WP_268061868.1 | -
rxn01674_c0: dCTP:uridine 5'-phosphotransferase | Uridine + dCTP <-> H+ + UMP + dCDP | cytosol | 2.7.1.48 | WP_268061358.1 or WP_268061868.1 | -
rxn01129_c0: dATP:uridine 5'-phosphotransferase | dATP + Uridine <-> dADP + H+ + UMP | cytosol | 2.7.1.48 | WP_268061358.1 or WP_268061868.1 | -
rxn00708_c0: Uridine 5'-monophosphate phosphohydrolase | H2O + UMP -> Phosphate + Uridine | cytosol | 3.1.3.5 | WP_268061790.1 or WP_268061500.1 or WP_268059544.1 or WP_268062445.1 | -
rxn01516_c0: dTTP:uridine 5'-phosphotransferase | Uridine + TTP -> H+ + UMP + dTDP | cytosol | 2.7.1.48 | WP_268061358.1 or WP_268061868.1 | -
rxn01370_c0: dGTP:uridine 5'-phosphotransferase | dGTP + Uridine <-> H+ + UMP + dGDP | cytosol | 2.7.1.48 | WP_268061358.1 or WP_268061868.1 | -
rxn00119_c0: ATP:UMP phosphotransferase | ATP + H+ + UMP <-> ADP + UDP | cytosol | 2.7.4.14, 2.7.4.22, 2.7.4.4 | WP_268060680.1 | -
rxn01679_c0: dUTP:uridine 5'-phosphotransferase | Uridine + dUTP <-> H+ + UMP + dUDP | cytosol | 2.7.1.48 | WP_268061358.1 or WP_268061868.1 | -
rxn00715_c0: ITP:uridine 5'-phosphotransferase | ITP + Uridine <-> H+ + IDP + UMP | cytosol | 2.7.1.48 | WP_268061868.1 | -
rxn00707_c0: ITP:cytidine 5'-phosphotransferase | ITP + Cytidine <-> IDP + CMP + H+ | cytosol | 2.7.1.48 | WP_268061868.1 | -
rxn01706_c0: dUTP:cytidine 5'-phosphotransferase | dUTP + Cytidine <-> dUDP + CMP + H+ | cytosol | 2.7.1.48 | WP_268061358.1 or WP_268061868.1 | -
rxn01517_c0: ATP:dUMP phosphotransferase | ATP + H+ + dUMP <-> ADP + dUDP | cytosol | 2.7.4.4, 2.7.4.9 | WP_268063062.1 | -
rxn01510_c0: dGTP:cytidine 5'-phosphotransferase | dGTP + Cytidine <-> CMP + H+ + dGDP | cytosol | 2.7.1.48 | WP_268061358.1 or WP_268061868.1 | -
rxn01513_c0: ATP:dTMP phosphotransferase | ATP + H+ + dTMP <-> ADP + dTDP | cytosol | 2.7.4.12, 2.7.4.13, 2.7.4.9 | WP_268063062.1 | -
rxn01512_c0: ATP:dTDP phosphotransferase | ATP + dTDP -> ADP + TTP | cytosol | 2.7.4.6 | - | -
rxn01515_c0: dTTP:cytidine 5'-phosphotransferase | TTP + Cytidine -> CMP + H+ + dTDP | cytosol | 2.7.1.48 | WP_268061358.1 or WP_268061868.1 | -
rxn00712_c0: UTP:uridine 5'-phosphotransferase | UTP + Uridine -> UDP + H+ + UMP | cytosol | 2.7.1.48 | WP_268061358.1 or WP_268061868.1 | -
rxn01366_c0: Uridine:phosphate alpha-D-ribosyltransferase | Phosphate + Uridine <-> Uracil + Ribose 1-phosphate | cytosol | 2.4.2.2, 2.4.2.3 | WP_268062745.1 | -
rxn00711_c0: UMP:diphosphate phospho-alpha-D-ribosyltransferase | Uracil + PRPP -> PPi + H+ + UMP | cytosol | 2.4.2.9 | WP_268062081.1 and WP_268061191.1 | -
rxn01799_c0: deoxyuridine:orthophosphate 2-deoxy-D-ribosyltransferase | Phosphate + Deoxyuridine <-> Uracil + deoxyribose-1-phosphate | cytosol | 2.4.2.1, 2.4.2.23, 2.4.2.3 | WP_268062745.1 or WP_268062486.1 or WP_268062744.1 | -
rxn01146_c0: thymidine:phosphate deoxy-alpha-D-ribosyltransferase | Thymidine + Phosphate <-> Thymine + deoxyribose-1-phosphate | cytosol | 2.4.2.2, 2.4.2.4 | WP_268062745.1 | -
rxn01648_c0: Cytidine:orthophosphate alpha-D-ribosyltransferase | Phosphate + Cytidine <-> Cytosine + Ribose 1-phosphate | cytosol | 2.4.2.2 | WP_268062745.1 | -
rxn00717_c0: Cytosine aminohydrolase | Cytosine + H2O + H+ -> Uracil + NH3 | cytosol | 3.5.4.1 | WP_268062718.1 | -
rxn00713_c0: GTP:uridine 5'-phosphotransferase | GTP + Uridine -> GDP + H+ + UMP | cytosol | 2.7.1.48 | WP_268061868.1 | -
rxn00709_c0: ATP:uridine 5'-phosphotransferase | ATP + Uridine -> ADP + H+ + UMP | cytosol | 2.7.1.48 | WP_268061868.1 | -
rxn01128_c0: dATP:cytidine 5'-phosphotransferase | dATP + Cytidine <-> CMP + H+ + dADP | cytosol | 2.7.1.48 | WP_268061358.1 or WP_268061868.1 | -
rxn05289_c0: NADPH:oxidized-thioredoxin oxidoreductase | NADPH + H+ + trdox <-> NADP + trdrd | cytosol | 1.6.4.5, 1.8.1.9 | WP_268059777.1 | -
rxn05235_c0: 2'-Deoxyuridine 5'-triphosphate:oxydized-thioredoxin 2'-oxidoreductase | trdrd + CTP -> trdox + H2O + dCTP | cytosol | 1.17.4.2 | WP_268061611.1 | -
rxn05236_c0: 2'-Deoxyuridine 5'-triphosphate:oxydized-thioredoxin 2'-oxidoreductase | UTP + trdrd -> H2O + dUTP + trdox | cytosol | 1.17.4.2 | WP_268061611.1 | -
rxn01519_c0: dUTP nucleotidohydrolase | H2O + dUTP -> PPi + 2 H+ + dUMP | cytosol | 3.6.1.19, 3.6.1.23 | WP_268062692.1 | -
rxn01521_c0: 2'-Deoxyuridine 5'-monophosphate phosphohydrolase | H2O + dUMP -> Phosphate + Deoxyuridine | cytosol | 3.1.3.5 | WP_268061790.1 or WP_268061500.1 or WP_268059544.1 or WP_268062445.1 | -
rxn01518_c0: ATP:deoxyuridine 5'-phosphotransferase | Deoxyuridine + ATP -> ADP + H+ + dUMP | cytosol | 2.7.1.21 | WP_268061182.1 | -
rxn04464_c0: 5,10-methylenetetrahydrofolate,NADPH:dUMP C-methyltransferase | 5-10-Methylenetetrahydrofolate + dUMP + FADH2 -> FAD + H+ + Tetrahydrofolate + dTMP | cytosol | 2.1.1.148 | - | -
rxn01145_c0: Thymidylate 5'-phosphohydrolase | dTMP + H2O -> Phosphate + Thymidine | cytosol | 3.1.3.35, 3.1.3.5 | WP_268061790.1 or WP_268061500.1 or WP_268059544.1 or WP_268062445.1 | -
rxn01143_c0: ATP:thymidine 5'-phosphotransferase | ATP + Thymidine -> ADP + H+ + dTMP | cytosol | 2.7.1.21 | WP_268061182.1 | -
rxn06075_c0: 2'-Deoxyuridine 5'-diphosphate:oxidized-thioredoxin 2'-oxidoreductase | UDP + trdrd -> H2O + dUDP + trdox | cytosol | 1.17.4.1 | WP_268062341.1 or WP_268062340.1 | -
rxn00409_c0: ATP:CDP phosphotransferase | ATP + CDP -> ADP + CTP | cytosol | 2.7.4.6 | - | -
rxn00367_c0: CTP diphosphohydrolase (diphosphate-forming) | H2O + CTP -> PPi + CMP + 2 H+ | cytosol | 3.6.1.-, 3.6.1.65, 3.6.1.8 | WP_268062769.1 | -
rxn01218_c0: 2'-Deoxycytidine 5'-monophosphate phosphohydrolase | H2O + dCMP -> Deoxycytidine + Phosphate | cytosol | 3.1.3.-, 3.1.3.5 | WP_268061790.1 or WP_268061500.1 or WP_268059544.1 or WP_268062445.1 | -
rxn01800_c0: Deoxycytidine aminohydrolase | H2O + H+ + Deoxycytidine -> NH3 + Deoxyuridine | cytosol | 3.5.4.14, 3.5.4.5 | WP_268062129.1 | -
rxn01217_c0: dCMP aminohydrolase | H2O + H+ + dCMP -> dUMP + NH3 | cytosol | 3.5.4.12 | WP_268061192.1 | -
rxn01465_c0: (S)-Dihydroorotate amidohydrolase | S-Dihydroorotate + H2O <-> N-Carbamoyl-L-aspartate + H+ | cytosol | 3.5.2.3 | WP_268059421.1 | -
rxn00363_c0: Cytidine-5'-monophosphate phosphohydrolase | H2O + CMP -> Phosphate + Cytidine | cytosol | 3.1.3.5, 3.1.3.91 | WP_268061790.1 or WP_268061500.1 or WP_268059544.1 or WP_268062445.1 | -
rxn00369_c0: GTP:cytidine 5'-phosphotransferase | GTP + Cytidine -> GDP + CMP + H+ | cytosol | 2.7.1.-, 2.7.1.48 | WP_268061868.1 | -
rxn00365_c0: ATP:cytidine 5'-phosphotransferase | ATP + Cytidine -> ADP + CMP + H+ | cytosol | 2.7.1.-, 2.7.1.213, 2.7.1.48 | WP_268061868.1 | -
rxn00368_c0: UTP:cytidine 5'-phosphotransferase | UTP + Cytidine -> UDP + CMP + H+ | cytosol | 2.7.1.48 | WP_268061868.1 | -
rxn01368_c0: Cytidine aminohydrolase | H2O + H+ + Cytidine -> NH3 + Uridine | cytosol | 3.5.4.5 | WP_268062129.1 | -
rxn01025_c0: 5-Methylcytosine aminohydrolase | 5-Methylcytosine + H2O + H+ -> NH3 + Thymine | cytosol | 3.5.4.1 | WP_268062718.1 | -
rxn00414_c0: hydrogen-carbonate:L-glutamine amido-ligase (ADP-forming, carbamate-phosphorylating) | H2O + 2 ATP + L-Glutamine + H2CO3 -> 2 ADP + Phosphate + L-Glutamate + 2 H+ + Carbamoylphosphate | cytosol | 6.3.5.5 | WP_268059429.1 and WP_268059428.1 | -
rxn01018_c0: Carbamoyl-phosphate:L-aspartate carbamoyltransferase | L-Aspartate + Carbamoylphosphate -> Phosphate + H+ + N-Carbamoyl-L-aspartate | cytosol | 2.1.3.2 | WP_268059419.1 or WP_268059420.1 | -
rxn01361_c0: (S)-dihydroorotate:NAD+ oxidoreductase | NAD + S-Dihydroorotate <-> NADH + H+ + Orotate | cytosol | 1.3.1.14, 1.3.3.2 | WP_268059424.1 or WP_268059423.1 | -
rxn01362_c0: Orotidine-5'-phosphate:diphosphate phospho-alpha-D-ribosyl-transferase | Orotate + PRPP -> PPi + H+ + Orotidylic acid | cytosol | 2.4.2.10 | WP_268059425.1 | -
rxn00710_c0: orotidine-5'-phosphate carboxy-lyase (UMP-forming) | Orotidylic acid + H+ -> UMP + CO2 | cytosol | 4.1.1.23 | WP_268059422.1 | -
rxn00117_c0: ATP:UDP phosphotransferase | ATP + UDP -> ADP + UTP | cytosol | 2.7.4.6 | - | -
rxn00463_c0: Uridine triphosphate pyrophosphohydrolase | H2O + UTP -> PPi + 2 H+ + UMP | cytosol | 3.6.1.19, 3.6.1.8 | WP_268062769.1 | -
rxn00412_c0: UTP:L-glutamine amido-ligase (ADP-forming) | H2O + ATP + L-Glutamine + UTP -> ADP + Phosphate + L-Glutamate + CTP + 2 H+ | cytosol | 6.3.4.2 | WP_268061178.1 | -
rxn00410_c0: UTP:ammonia ligase(ADP-forming) | ATP + NH3 + UTP -> ADP + Phosphate + CTP + 2 H+ | cytosol | 6.3.4.2 | WP_268061178.1 | -